Mucin O-glycan degradation in Escherichia coli (part 1 of 2)
Subsystem of Escherichia_coli_str_K_12_substr_MG1655.mat&Lactobacillus_plantarum_JDM1.mat (Aruldoss-Immanuel/Community_model), a genome-scale metabolic model of Escherichia coli. It holds 229 reactions and 4 genes.

- mucin-type O-glycan No 114 + Water => mucin-type O-glycan No 112 + D-Galactose in the e org1. Alpha-galactosidase, mucin-type O-glycans, extracellular, encoded by 511145.12.peg.4250_org1.
- mucin-type O-glycan No 112 + Water => mucin-type O-glycan No 46 + D-Galactose in the e org1. Alpha-galactosidase, mucin-type O-glycans, extracellular, encoded by 511145.12.peg.4250_org1.
- mucin-type O-glycan No 46 + Water => Core 2 + D-Galactose in the e org1. Beta-galactosidase, mucin-type O-glycans, extracellular, encoded by 511145.12.peg.352_org1 or 511145.12.peg.1688_org1 or 511145.12.peg.3170_org1.
- Core 2 + Water => Core 6 + D-Galactose in the e org1. Beta-galactosidase, mucin-type O-glycans, extracellular, encoded by 511145.12.peg.352_org1 or 511145.12.peg.1688_org1 or 511145.12.peg.3170_org1.
- mucin-type O-glycan No 46 + Water => F1alpha + D-Galactose in the e org1. Beta-galactosidase, mucin-type O-glycans, extracellular, encoded by 511145.12.peg.352_org1 or 511145.12.peg.1688_org1 or 511145.12.peg.3170_org1.
- mucin-type O-glycan No 112 + Water => mucin-type O-glycan No 160 + D-Galactose in the e org1. Beta-galactosidase, mucin-type O-glycans, extracellular, encoded by 511145.12.peg.352_org1 or 511145.12.peg.1688_org1 or 511145.12.peg.3170_org1.
- mucin-type O-glycan No 160 + Water => F1alpha + D-Galactose in the e org1. Alpha-galactosidase, mucin-type O-glycans, extracellular, encoded by 511145.12.peg.4250_org1.
- mucin-type O-glycan No 115 + Water => mucin-type O-glycan No 113 + D-Galactose in the e org1. Alpha-galactosidase, mucin-type O-glycans, extracellular, encoded by 511145.12.peg.4250_org1.
- mucin-type O-glycan No 113 + Water => mucin-type O-glycan No 163 + D-Galactose in the e org1. Beta-galactosidase, mucin-type O-glycans, extracellular, encoded by 511145.12.peg.352_org1 or 511145.12.peg.1688_org1 or 511145.12.peg.3170_org1.
- mucin-type O-glycan No 163 + Water => mucin-type O-glycan No 154 + D-Galactose in the e org1. Beta-galactosidase, mucin-type O-glycans, extracellular, encoded by 511145.12.peg.352_org1 or 511145.12.peg.1688_org1 or 511145.12.peg.3170_org1.
- mucin-type O-glycan No 113 + Water => mucin-type O-glycan No 83 + D-Galactose in the e org1. Beta-galactosidase, mucin-type O-glycans, extracellular, encoded by 511145.12.peg.352_org1 or 511145.12.peg.1688_org1 or 511145.12.peg.3170_org1.
- mucin-type O-glycan No 83 + Water => mucin-type O-glycan No 154 + D-Galactose in the e org1. Beta-galactosidase, mucin-type O-glycans, extracellular, encoded by 511145.12.peg.352_org1 or 511145.12.peg.1688_org1 or 511145.12.peg.3170_org1.
- mucin-type O-glycan No 104 + Water => mucin-type O-glycan No 91 + D-Galactose in the e org1. Alpha-galactosidase, mucin-type O-glycans, extracellular, encoded by 511145.12.peg.4250_org1.
- mucin-type O-glycan No 91 + Water => mucin-type O-glycan No 28 + D-Galactose in the e org1. Alpha-galactosidase, mucin-type O-glycans, extracellular, encoded by 511145.12.peg.4250_org1.
- mucin-type O-glycan No 28 + Water => mucin-type O-glycan No 143 + D-Galactose in the e org1. Beta-galactosidase, mucin-type O-glycans, extracellular, encoded by 511145.12.peg.352_org1 or 511145.12.peg.1688_org1 or 511145.12.peg.3170_org1.
- mucin-type O-glycan No 91 + Water => mucin-type O-glycan No 139 + D-Galactose in the e org1. Beta-galactosidase, mucin-type O-glycans, extracellular, encoded by 511145.12.peg.352_org1 or 511145.12.peg.1688_org1 or 511145.12.peg.3170_org1.
- mucin-type O-glycan No 139 + Water => mucin-type O-glycan No 143 + D-Galactose in the e org1. Alpha-galactosidase, mucin-type O-glycans, extracellular, encoded by 511145.12.peg.4250_org1.
- mucin-type O-glycan No 195 + Water => mucin-type O-glycan No 22 + D-Galactose in the e org1. Alpha-galactosidase, mucin-type O-glycans, extracellular, encoded by 511145.12.peg.4250_org1.
- mucin-type O-glycan No 196 + Water => T antigen (core 1) + D-Galactose in the e org1. Alpha-galactosidase, mucin-type O-glycans, extracellular, encoded by 511145.12.peg.4250_org1.
- mucin-type O-glycan No 31 + Water => mucin-type O-glycan No 26 + D-Galactose in the e org1. Alpha-galactosidase, mucin-type O-glycans, extracellular, encoded by 511145.12.peg.4250_org1.
- mucin-type O-glycan No 26 + Water => mucin-type O-glycan No 23 + D-Galactose in the e org1. Beta-galactosidase, mucin-type O-glycans, extracellular, encoded by 511145.12.peg.352_org1 or 511145.12.peg.1688_org1 or 511145.12.peg.3170_org1.
- mucin-type O-glycan No 35 + Water => mucin-type O-glycan No 69 + D-Galactose in the e org1. Alpha-galactosidase, mucin-type O-glycans, extracellular, encoded by 511145.12.peg.4250_org1.
- mucin-type O-glycan No 36 + Water => mucin-type O-glycan No 70 + D-Galactose in the e org1. Alpha-galactosidase, mucin-type O-glycans, extracellular, encoded by 511145.12.peg.4250_org1.
- mucin-type O-glycan No 70 + Water => mucin-type O-glycan No 145 + D-Galactose in the e org1. Beta-galactosidase, mucin-type O-glycans, extracellular, encoded by 511145.12.peg.352_org1 or 511145.12.peg.1688_org1 or 511145.12.peg.3170_org1.
- mucin-type O-glycan No 42 + Water => mucin-type O-glycan No 34 + D-Galactose in the e org1. Alpha-galactosidase, mucin-type O-glycans, extracellular, encoded by 511145.12.peg.4250_org1.
- mucin-type O-glycan No 34 + Water => mucin-type O-glycan No 30 + D-Galactose in the e org1. Alpha-galactosidase, mucin-type O-glycans, extracellular, encoded by 511145.12.peg.4250_org1.
- mucin-type O-glycan No 42 + Water => mucin-type O-glycan No 71 + D-Galactose in the e org1. Alpha-galactosidase, mucin-type O-glycans, extracellular, encoded by 511145.12.peg.4250_org1.
- mucin-type O-glycan No 71 + Water => mucin-type O-glycan No 30 + D-Galactose in the e org1. Alpha-galactosidase, mucin-type O-glycans, extracellular, encoded by 511145.12.peg.4250_org1.
- mucin-type O-glycan No 104 + Water => mucin-type O-glycan No 96 + D-Galactose in the e org1. Alpha-galactosidase, mucin-type O-glycans, extracellular, encoded by 511145.12.peg.4250_org1.
- mucin-type O-glycan No 96 + Water => mucin-type O-glycan No 28 + D-Galactose in the e org1. Alpha-galactosidase, mucin-type O-glycans, extracellular, encoded by 511145.12.peg.4250_org1.
- mucin-type O-glycan No 56 + Water => mucin-type O-glycan No 55 + D-Galactose in the e org1. Alpha-galactosidase, mucin-type O-glycans, extracellular, encoded by 511145.12.peg.4250_org1.
- mucin-type O-glycan No 90 + Water => mucin-type O-glycan No 27 + D-Galactose in the e org1. Alpha-galactosidase, mucin-type O-glycans, extracellular, encoded by 511145.12.peg.4250_org1.
- mucin-type O-glycan No 27 + Water => mucin-type O-glycan No 142 + D-Galactose in the e org1. Beta-galactosidase, mucin-type O-glycans, extracellular, encoded by 511145.12.peg.352_org1 or 511145.12.peg.1688_org1 or 511145.12.peg.3170_org1.
- mucin-type O-glycan No 92 + Water => mucin-type O-glycan No 28 + D-Galactose in the e org1. Alpha-galactosidase, mucin-type O-glycans, extracellular, encoded by 511145.12.peg.4250_org1.
- mucin-type O-glycan No 93 + Water => mucin-type O-glycan No 74 + D-Galactose in the e org1. Alpha-galactosidase, mucin-type O-glycans, extracellular, encoded by 511145.12.peg.4250_org1.
- mucin-type O-glycan No 74 + Water => mucin-type O-glycan No 141 + D-Galactose in the e org1. Beta-galactosidase, mucin-type O-glycans, extracellular, encoded by 511145.12.peg.352_org1 or 511145.12.peg.1688_org1 or 511145.12.peg.3170_org1.
- mucin-type O-glycan No 141 + Water => mucin-type O-glycan No 182 + D-Galactose in the e org1. Beta-galactosidase, mucin-type O-glycans, extracellular, encoded by 511145.12.peg.352_org1 or 511145.12.peg.1688_org1 or 511145.12.peg.3170_org1.
- mucin-type O-glycan No 74 + Water => mucin-type O-glycan No 144 + D-Galactose in the e org1. Beta-galactosidase, mucin-type O-glycans, extracellular, encoded by 511145.12.peg.352_org1 or 511145.12.peg.1688_org1 or 511145.12.peg.3170_org1.
- mucin-type O-glycan No 144 + Water => mucin-type O-glycan No 182 + D-Galactose in the e org1. Beta-galactosidase, mucin-type O-glycans, extracellular, encoded by 511145.12.peg.352_org1 or 511145.12.peg.1688_org1 or 511145.12.peg.3170_org1.
- mucin-type O-glycan No 105 + Water => mucin-type O-glycan No 94 + D-Galactose in the e org1. Alpha-galactosidase, mucin-type O-glycans, extracellular, encoded by 511145.12.peg.4250_org1.
- mucin-type O-glycan No 94 + Water => mucin-type O-glycan No 26 + D-Galactose in the e org1. Alpha-galactosidase, mucin-type O-glycans, extracellular, encoded by 511145.12.peg.4250_org1.
- released mucin-type O-glycan No 104 + Water => released mucin-type O-glycan No 91 + D-Galactose in the e org1. Alpha-galactosidase, mucin-type O-glycans, extracellular, encoded by 511145.12.peg.4250_org1.
- released mucin-type O-glycan No 91 + Water => released mucin-type O-glycan No 28 + D-Galactose in the e org1. Alpha-galactosidase, mucin-type O-glycans, extracellular, encoded by 511145.12.peg.4250_org1.
- released mucin-type O-glycan No 28 + Water => released mucin-type O-glycan No 143 + D-Galactose in the e org1. Beta-galactosidase, mucin-type O-glycans, extracellular, encoded by 511145.12.peg.352_org1 or 511145.12.peg.1688_org1 or 511145.12.peg.3170_org1.
- released mucin-type O-glycan No 91 + Water => released mucin-type O-glycan No 139 + D-Galactose in the e org1. Beta-galactosidase, mucin-type O-glycans, extracellular, encoded by 511145.12.peg.352_org1 or 511145.12.peg.1688_org1 or 511145.12.peg.3170_org1.
- released mucin-type O-glycan No 139 + Water => released mucin-type O-glycan No 143 + D-Galactose in the e org1. Alpha-galactosidase, mucin-type O-glycans, extracellular, encoded by 511145.12.peg.4250_org1.
- released mucin-type O-glycan No 104 + Water => released mucin-type O-glycan No 96 + D-Galactose in the e org1. Alpha-galactosidase, mucin-type O-glycans, extracellular, encoded by 511145.12.peg.4250_org1.
- released mucin-type O-glycan No 96 + Water => released mucin-type O-glycan No 28 + D-Galactose in the e org1. Alpha-galactosidase, mucin-type O-glycans, extracellular, encoded by 511145.12.peg.4250_org1.
- released mucin-type O-glycan No 105 + Water => released mucin-type O-glycan No 94 + D-Galactose in the e org1. Alpha-galactosidase, mucin-type O-glycans, extracellular, encoded by 511145.12.peg.4250_org1.
- released mucin-type O-glycan No 94 + Water => released mucin-type O-glycan No 26 + D-Galactose in the e org1. Alpha-galactosidase, mucin-type O-glycans, extracellular, encoded by 511145.12.peg.4250_org1.
- released mucin-type O-glycan No 26 + Water => released mucin-type O-glycan No 23 + D-Galactose in the e org1. Beta-galactosidase, mucin-type O-glycans, extracellular, encoded by 511145.12.peg.352_org1 or 511145.12.peg.1688_org1 or 511145.12.peg.3170_org1.
- released mucin-type O-glycan No 105 + Water => released mucin-type O-glycan No 95 + D-Galactose in the e org1. Alpha-galactosidase, mucin-type O-glycans, extracellular, encoded by 511145.12.peg.4250_org1.
- released mucin-type O-glycan No 95 + Water => released mucin-type O-glycan No 26 + D-Galactose in the e org1. Alpha-galactosidase, mucin-type O-glycans, extracellular, encoded by 511145.12.peg.4250_org1.
- released mucin-type O-glycan No 95 + Water => released mucin-type O-glycan No 137 + D-Galactose in the e org1. Beta-galactosidase, mucin-type O-glycans, extracellular, encoded by 511145.12.peg.352_org1 or 511145.12.peg.1688_org1 or 511145.12.peg.3170_org1.
- released mucin-type O-glycan No 137 + Water => released mucin-type O-glycan No 23 + D-Galactose in the e org1. Alpha-galactosidase, mucin-type O-glycans, extracellular, encoded by 511145.12.peg.4250_org1.
- released mucin-type O-glycan No 106 + Water => released mucin-type O-glycan No 99 + D-Galactose in the e org1. Alpha-galactosidase, mucin-type O-glycans, extracellular, encoded by 511145.12.peg.4250_org1.
- released mucin-type O-glycan No 99 + Water => released mucin-type O-glycan No 161 + D-Galactose in the e org1. Beta-galactosidase, mucin-type O-glycans, extracellular, encoded by 511145.12.peg.352_org1 or 511145.12.peg.1688_org1 or 511145.12.peg.3170_org1.
- released mucin-type O-glycan No 107 + Water => released mucin-type O-glycan No 98 + D-Galactose in the e org1. Alpha-galactosidase, mucin-type O-glycans, extracellular, encoded by 511145.12.peg.4250_org1.
- released mucin-type O-glycan No 98 + Water => released mucin-type O-glycan No 32 + D-Galactose in the e org1. Beta-galactosidase, mucin-type O-glycans, extracellular, encoded by 511145.12.peg.352_org1 or 511145.12.peg.1688_org1 or 511145.12.peg.3170_org1.
- released mucin-type O-glycan No 111 + Water => released mucin-type O-glycan No 79 + D-Galactose in the e org1. Alpha-galactosidase, mucin-type O-glycans, extracellular, encoded by 511145.12.peg.4250_org1.
- released mucin-type O-glycan No 79 + Water => released Core 2 + D-Galactose in the e org1. Beta-galactosidase, mucin-type O-glycans, extracellular, encoded by 511145.12.peg.352_org1 or 511145.12.peg.1688_org1 or 511145.12.peg.3170_org1.
- released Core 2 + Water => Beta-1,6-N-acetylglucosamine-N-acetylgalactosamine + D-Galactose in the e org1. Beta-galactosidase, mucin-type O-glycans, extracellular, encoded by 511145.12.peg.352_org1 or 511145.12.peg.1688_org1 or 511145.12.peg.3170_org1.
- released mucin-type O-glycan No 79 + Water => released mucin-type O-glycan No 148 + D-Galactose in the e org1. Beta-galactosidase, mucin-type O-glycans, extracellular, encoded by 511145.12.peg.352_org1 or 511145.12.peg.1688_org1 or 511145.12.peg.3170_org1.
- released mucin-type O-glycan No 148 + Water => Beta-1,6-N-acetylglucosamine-N-acetylgalactosamine + D-Galactose in the e org1. Beta-galactosidase, mucin-type O-glycans, extracellular, encoded by 511145.12.peg.352_org1 or 511145.12.peg.1688_org1 or 511145.12.peg.3170_org1.
- released mucin-type O-glycan No 114 + Water => released mucin-type O-glycan No 97 + D-Galactose in the e org1. Alpha-galactosidase, mucin-type O-glycans, extracellular, encoded by 511145.12.peg.4250_org1.
- released mucin-type O-glycan No 97 + Water => released mucin-type O-glycan No 78 + D-Galactose in the e org1. Alpha-galactosidase, mucin-type O-glycans, extracellular, encoded by 511145.12.peg.4250_org1.
- released mucin-type O-glycan No 78 + Water => released Core 2 + D-Galactose in the e org1. Beta-galactosidase, mucin-type O-glycans, extracellular, encoded by 511145.12.peg.352_org1 or 511145.12.peg.1688_org1 or 511145.12.peg.3170_org1.
- released mucin-type O-glycan No 78 + Water => released F1alpha antigen + D-Galactose in the e org1. Beta-galactosidase, mucin-type O-glycans, extracellular, encoded by 511145.12.peg.352_org1 or 511145.12.peg.1688_org1 or 511145.12.peg.3170_org1.
- released F1alpha antigen + Water => Beta-1,6-N-acetylglucosamine-N-acetylgalactosamine + D-Galactose in the e org1. Beta-galactosidase, mucin-type O-glycans, extracellular, encoded by 511145.12.peg.352_org1 or 511145.12.peg.1688_org1 or 511145.12.peg.3170_org1.
- released mucin-type O-glycan No 97 + Water => released mucin-type O-glycan No 158 + D-Galactose in the e org1. Beta-galactosidase, mucin-type O-glycans, extracellular, encoded by 511145.12.peg.352_org1 or 511145.12.peg.1688_org1 or 511145.12.peg.3170_org1.
- released mucin-type O-glycan No 158 + Water => released Core 2 + D-Galactose in the e org1. Alpha-galactosidase, mucin-type O-glycans, extracellular, encoded by 511145.12.peg.4250_org1.
- released mucin-type O-glycan No 114 + Water => released mucin-type O-glycan No 112 + D-Galactose in the e org1. Alpha-galactosidase, mucin-type O-glycans, extracellular, encoded by 511145.12.peg.4250_org1.
- released mucin-type O-glycan No 112 + Water => released mucin-type O-glycan No 46 + D-Galactose in the e org1. Alpha-galactosidase, mucin-type O-glycans, extracellular, encoded by 511145.12.peg.4250_org1.
- released mucin-type O-glycan No 46 + Water => released Core 2 + D-Galactose in the e org1. Beta-galactosidase, mucin-type O-glycans, extracellular, encoded by 511145.12.peg.352_org1 or 511145.12.peg.1688_org1 or 511145.12.peg.3170_org1.
- released mucin-type O-glycan No 46 + Water => released F1alpha antigen + D-Galactose in the e org1. Beta-galactosidase, mucin-type O-glycans, extracellular, encoded by 511145.12.peg.352_org1 or 511145.12.peg.1688_org1 or 511145.12.peg.3170_org1.
- released mucin-type O-glycan No 112 + Water => released mucin-type O-glycan No 160 + D-Galactose in the e org1. Beta-galactosidase, mucin-type O-glycans, extracellular, encoded by 511145.12.peg.352_org1 or 511145.12.peg.1688_org1 or 511145.12.peg.3170_org1.
- released mucin-type O-glycan No 160 + Water => released F1alpha antigen + D-Galactose in the e org1. Alpha-galactosidase, mucin-type O-glycans, extracellular, encoded by 511145.12.peg.4250_org1.
- mucin-type O-glycan No 105 + Water => mucin-type O-glycan No 95 + D-Galactose in the e org1. Alpha-galactosidase, mucin-type O-glycans, extracellular, encoded by 511145.12.peg.4250_org1.
- mucin-type O-glycan No 95 + Water => mucin-type O-glycan No 26 + D-Galactose in the e org1. Alpha-galactosidase, mucin-type O-glycans, extracellular, encoded by 511145.12.peg.4250_org1.
- mucin-type O-glycan No 95 + Water => mucin-type O-glycan No 137 + D-Galactose in the e org1. Beta-galactosidase, mucin-type O-glycans, extracellular, encoded by 511145.12.peg.352_org1 or 511145.12.peg.1688_org1 or 511145.12.peg.3170_org1.
- mucin-type O-glycan No 137 + Water => mucin-type O-glycan No 23 + D-Galactose in the e org1. Alpha-galactosidase, mucin-type O-glycans, extracellular, encoded by 511145.12.peg.4250_org1.
- released mucin-type O-glycan No 115 + Water => released mucin-type O-glycan No 113 + D-Galactose in the e org1. Alpha-galactosidase, mucin-type O-glycans, extracellular, encoded by 511145.12.peg.4250_org1.
- released mucin-type O-glycan No 113 + Water => released mucin-type O-glycan No 163 + D-Galactose in the e org1. Beta-galactosidase, mucin-type O-glycans, extracellular, encoded by 511145.12.peg.352_org1 or 511145.12.peg.1688_org1 or 511145.12.peg.3170_org1.
- released mucin-type O-glycan No 163 + Water => released mucin-type O-glycan No 154 + D-Galactose in the e org1. Beta-galactosidase, mucin-type O-glycans, extracellular, encoded by 511145.12.peg.352_org1 or 511145.12.peg.1688_org1 or 511145.12.peg.3170_org1.
- released mucin-type O-glycan No 113 + Water => released mucin-type O-glycan No 83 + D-Galactose in the e org1. Beta-galactosidase, mucin-type O-glycans, extracellular, encoded by 511145.12.peg.352_org1 or 511145.12.peg.1688_org1 or 511145.12.peg.3170_org1.
- released mucin-type O-glycan No 83 + Water => released mucin-type O-glycan No 154 + D-Galactose in the e org1. Beta-galactosidase, mucin-type O-glycans, extracellular, encoded by 511145.12.peg.352_org1 or 511145.12.peg.1688_org1 or 511145.12.peg.3170_org1.
- mucin-type O-glycan No 106 + Water => mucin-type O-glycan No 99 + D-Galactose in the e org1. Alpha-galactosidase, mucin-type O-glycans, extracellular, encoded by 511145.12.peg.4250_org1.
- mucin-type O-glycan No 99 + Water => mucin-type O-glycan No 161 + D-Galactose in the e org1. Beta-galactosidase, mucin-type O-glycans, extracellular, encoded by 511145.12.peg.352_org1 or 511145.12.peg.1688_org1 or 511145.12.peg.3170_org1.
- released mucin-type O-glycan No 195 + Water => released mucin-type O-glycan No 22 + D-Galactose in the e org1. Alpha-galactosidase, mucin-type O-glycans, extracellular, encoded by 511145.12.peg.4250_org1.
- released mucin-type O-glycan No 196 + Water => Beta-1,3-Galactose-N-acetylgalactosamine + D-Galactose in the e org1. Alpha-galactosidase, mucin-type O-glycans, extracellular, encoded by 511145.12.peg.4250_org1.
- Beta-1,3-Galactose-N-acetylgalactosamine + Water => N-acetyl-D-galactosamine + D-Galactose in the e org1. Beta-galactosidase, mucin-type O-glycans, extracellular, encoded by 511145.12.peg.352_org1 or 511145.12.peg.1688_org1 or 511145.12.peg.3170_org1.
- released mucin-type O-glycan No 31 + Water => released mucin-type O-glycan No 26 + D-Galactose in the e org1. Alpha-galactosidase, mucin-type O-glycans, extracellular, encoded by 511145.12.peg.4250_org1.
- released mucin-type O-glycan No 35 + Water => released mucin-type O-glycan No 69 + D-Galactose in the e org1. Alpha-galactosidase, mucin-type O-glycans, extracellular, encoded by 511145.12.peg.4250_org1.
- released mucin-type O-glycan No 36 + Water => released mucin-type O-glycan No 70 + D-Galactose in the e org1. Alpha-galactosidase, mucin-type O-glycans, extracellular, encoded by 511145.12.peg.4250_org1.
- released mucin-type O-glycan No 70 + Water => released mucin-type O-glycan No 145 + D-Galactose in the e org1. Beta-galactosidase, mucin-type O-glycans, extracellular, encoded by 511145.12.peg.352_org1 or 511145.12.peg.1688_org1 or 511145.12.peg.3170_org1.
- released mucin-type O-glycan No 42 + Water => released mucin-type O-glycan No 34 + D-Galactose in the e org1. Alpha-galactosidase, mucin-type O-glycans, extracellular, encoded by 511145.12.peg.4250_org1.
- released mucin-type O-glycan No 34 + Water => released mucin-type O-glycan No 30 + D-Galactose in the e org1. Alpha-galactosidase, mucin-type O-glycans, extracellular, encoded by 511145.12.peg.4250_org1.
- released mucin-type O-glycan No 42 + Water => released mucin-type O-glycan No 71 + D-Galactose in the e org1. Alpha-galactosidase, mucin-type O-glycans, extracellular, encoded by 511145.12.peg.4250_org1.
- released mucin-type O-glycan No 71 + Water => released mucin-type O-glycan No 30 + D-Galactose in the e org1. Alpha-galactosidase, mucin-type O-glycans, extracellular, encoded by 511145.12.peg.4250_org1.
- released mucin-type O-glycan No 56 + Water => released mucin-type O-glycan No 55 + D-Galactose in the e org1. Alpha-galactosidase, mucin-type O-glycans, extracellular, encoded by 511145.12.peg.4250_org1.
- mucin-type O-glycan No 107 + Water => mucin-type O-glycan No 98 + D-Galactose in the e org1. Alpha-galactosidase, mucin-type O-glycans, extracellular, encoded by 511145.12.peg.4250_org1.
- mucin-type O-glycan No 98 + Water => mucin-type O-glycan No 32 + D-Galactose in the e org1. Beta-galactosidase, mucin-type O-glycans, extracellular, encoded by 511145.12.peg.352_org1 or 511145.12.peg.1688_org1 or 511145.12.peg.3170_org1.
- released mucin-type O-glycan No 90 + Water => released mucin-type O-glycan No 27 + D-Galactose in the e org1. Alpha-galactosidase, mucin-type O-glycans, extracellular, encoded by 511145.12.peg.4250_org1.
- released mucin-type O-glycan No 27 + Water => released mucin-type O-glycan No 142 + D-Galactose in the e org1. Beta-galactosidase, mucin-type O-glycans, extracellular, encoded by 511145.12.peg.352_org1 or 511145.12.peg.1688_org1 or 511145.12.peg.3170_org1.
- released mucin-type O-glycan No 92 + Water => released mucin-type O-glycan No 28 + D-Galactose in the e org1. Alpha-galactosidase, mucin-type O-glycans, extracellular, encoded by 511145.12.peg.4250_org1.
- released mucin-type O-glycan No 93 + Water => released mucin-type O-glycan No 74 + D-Galactose in the e org1. Alpha-galactosidase, mucin-type O-glycans, extracellular, encoded by 511145.12.peg.4250_org1.
- released mucin-type O-glycan No 74 + Water => released mucin-type O-glycan No 141 + D-Galactose in the e org1. Beta-galactosidase, mucin-type O-glycans, extracellular, encoded by 511145.12.peg.352_org1 or 511145.12.peg.1688_org1 or 511145.12.peg.3170_org1.
- released mucin-type O-glycan No 141 + Water => released mucin-type O-glycan No 182 + D-Galactose in the e org1. Beta-galactosidase, mucin-type O-glycans, extracellular, encoded by 511145.12.peg.352_org1 or 511145.12.peg.1688_org1 or 511145.12.peg.3170_org1.
- released mucin-type O-glycan No 74 + Water => released mucin-type O-glycan No 144 + D-Galactose in the e org1. Beta-galactosidase, mucin-type O-glycans, extracellular, encoded by 511145.12.peg.352_org1 or 511145.12.peg.1688_org1 or 511145.12.peg.3170_org1.
- released mucin-type O-glycan No 144 + Water => released mucin-type O-glycan No 182 + D-Galactose in the e org1. Beta-galactosidase, mucin-type O-glycans, extracellular, encoded by 511145.12.peg.352_org1 or 511145.12.peg.1688_org1 or 511145.12.peg.3170_org1.
- Alpha-1,3-Galactose-N-acetylgalactosamine + Water => N-acetyl-D-galactosamine + D-Galactose in the e org1. Alpha-galactosidase, mucin-type O-glycans, extracellular, encoded by 511145.12.peg.4250_org1.
- mucin-type O-glycan No 111 + Water => mucin-type O-glycan No 79 + D-Galactose in the e org1. Alpha-galactosidase, mucin-type O-glycans, extracellular, encoded by 511145.12.peg.4250_org1.
- mucin-type O-glycan No 79 + Water => Core 2 + D-Galactose in the e org1. Beta-galactosidase, mucin-type O-glycans, extracellular, encoded by 511145.12.peg.352_org1 or 511145.12.peg.1688_org1 or 511145.12.peg.3170_org1.
- mucin-type O-glycan No 79 + Water => mucin-type O-glycan No 148 + D-Galactose in the e org1. Beta-galactosidase, mucin-type O-glycans, extracellular, encoded by 511145.12.peg.352_org1 or 511145.12.peg.1688_org1 or 511145.12.peg.3170_org1.
- mucin-type O-glycan No 148 + Water => Core 6 + D-Galactose in the e org1. Beta-galactosidase, mucin-type O-glycans, extracellular, encoded by 511145.12.peg.352_org1 or 511145.12.peg.1688_org1 or 511145.12.peg.3170_org1.
- mucin-type O-glycan No 114 + Water => mucin-type O-glycan No 97 + D-Galactose in the e org1. Alpha-galactosidase, mucin-type O-glycans, extracellular, encoded by 511145.12.peg.4250_org1.
- mucin-type O-glycan No 97 + Water => mucin-type O-glycan No 78 + D-Galactose in the e org1. Alpha-galactosidase, mucin-type O-glycans, extracellular, encoded by 511145.12.peg.4250_org1.
- mucin-type O-glycan No 78 + Water => Core 2 + D-Galactose in the e org1. Beta-galactosidase, mucin-type O-glycans, extracellular, encoded by 511145.12.peg.352_org1 or 511145.12.peg.1688_org1 or 511145.12.peg.3170_org1.
- mucin-type O-glycan No 78 + Water => F1alpha + D-Galactose in the e org1. Beta-galactosidase, mucin-type O-glycans, extracellular, encoded by 511145.12.peg.352_org1 or 511145.12.peg.1688_org1 or 511145.12.peg.3170_org1.
- mucin-type O-glycan No 97 + Water => mucin-type O-glycan No 158 + D-Galactose in the e org1. Beta-galactosidase, mucin-type O-glycans, extracellular, encoded by 511145.12.peg.352_org1 or 511145.12.peg.1688_org1 or 511145.12.peg.3170_org1.
- mucin-type O-glycan No 158 + Water => Core 2 + D-Galactose in the e org1. Alpha-galactosidase, mucin-type O-glycans, extracellular, encoded by 511145.12.peg.4250_org1.